Cardiolipin Biosynthesis CL(18:0/16:0/22:5(4Z,7Z,10Z,13Z,16Z)/22:5(4Z,7Z,10Z,13Z,16Z)) (SMP0027958, PW028835)

Organism: Homo sapiens
Category: Metabolic

Description
Cardiolipin (CL) is an important component of the inner mitochondrial membrane where it constitutes about 20% of the total lipid composition. It is essential for the optimal function of numerous enzymes that are involved in mitochondrial energy metabolism. (Wikipedia) Cardiolipin biosynthesis occurs mainly in the mitochondria, but there also exists an alternative synthesis route for CDP-diacylglycerol that takes place in the endoplasmic reticulum. This second route may supplement this pathway. All membrane-localized enzymes are coloured dark green in the image. First, dihydroxyacetone phosphate (or glycerone phosphate) from glycolysis is used by the cytosolic enzyme glycerol-3-phosphate dehydrogenase [NAD(+)] to synthesize sn-glycerol 3-phosphate. Second, the mitochondrial outer membrane enzyme glycerol-3-phosphate acyltransferase esterifies an acyl-group to the sn-1 position of sn-glycerol 3-phosphate to form 1-acyl-sn-glycerol 3-phosphate (lysophosphatidic acid or LPA). Third, the enzyme 1-acyl-sn-glycerol-3-phosphate acyltransferase converts LPA into phosphatidic acid (PA or 1,2-diacyl-sn-glycerol 3-phosphate) by esterifying an acyl-group to the sn-2 position of the glycerol backbone. PA is then transferred to the inner mitochondrial membrane to continue cardiolipin synthesis. Fourth, magnesium-dependent phosphatidate cytidylyltransferase catalyzes the conversion of PA into CDP-diacylglycerol. Fifth, CDP-diacylglycerol--glycerol-3-phosphate 3-phosphatidyltransferase synthesizes phosphatidylglycerophosphate (PGP). Sixth, phosphatidylglycerophosphatase and protein-tyrosine phosphatase dephosphorylates PGP to form phosphatidylglycerol (PG). Last, cardiolipin synthase catalyzes the synthesis of cardiolipin by transferring a phosphatidyl group from a second CDP-diacylglycerol to PG. It requires a divalent metal cation cofactor.

Proteins
Phosphatidate cytidylyltransferase 2 (CDS2, O95674); Cardiolipin synthase (CRLS1, Q9UJA2); CDP-diacylglycerol--glycerol-3-phosphate 3-phosphatidyltransferase, mitochondrial (PGS1, Q32NB8); Glycerol-3-phosphate acyltransferase 1, mitochondrial (GPAM, Q9HCL2); Glycerol-3-phosphate dehydrogenase [NAD(+)], cytoplasmic (GPD1, P21695); Phosphatidylglycerophosphatase and protein-tyrosine phosphatase 1 (PTPMT1, Q8WUK0); 1-acyl-sn-glycerol-3-phosphate acyltransferase epsilon (AGPAT5, Q9NUQ2)

Metabolites
CDP-DG(18:0/16:0); CDP-DG(22:5(4Z,7Z,10Z,13Z,16Z)/22:5(4Z,7Z,10Z,13Z,16Z)); CL(18:0/16:0/22:5(4Z,7Z,10Z,13Z,16Z)/22:5(4Z,7Z,10Z,13Z,16Z)); Coenzyme A; Cytidine monophosphate; Cytidine triphosphate; Dihydroxyacetone phosphate; Glycerol 3-phosphate; Hydrogen Ion; LPA(18:0/0:0); NAD; NADH; PA(18:0/16:0); PG(18:0/16:0); PGP(18:0/16:0); Palmityl-CoA; Phosphate; Pyrophosphate; Stearoyl-CoA; Water

Reactions and transport
1. NADH + Dihydroxyacetone phosphate + Hydrogen Ion => NAD + Glycerol 3-phosphate; catalyst: Glycerol-3-phosphate dehydrogenase [NAD(+)], cytoplasmic (GPD1)
2. Stearoyl-CoA + Glycerol 3-phosphate => Coenzyme A + LPA(18:0/0:0); catalyst: Glycerol-3-phosphate acyltransferase 1, mitochondrial (GPAM)
3. LPA(18:0/0:0) + Palmityl-CoA => Coenzyme A + PA(18:0/16:0); catalyst: 1-acyl-sn-glycerol-3-phosphate acyltransferase epsilon (AGPAT5)
4. Cytidine triphosphate + PA(18:0/16:0) => Pyrophosphate + CDP-DG(18:0/16:0); catalyst: Phosphatidate cytidylyltransferase 2 (CDS2); EC 2.7.7.41
5. CDP-DG(18:0/16:0) + Glycerol 3-phosphate => Cytidine monophosphate + PGP(18:0/16:0); catalyst: CDP-diacylglycerol--glycerol-3-phosphate 3-phosphatidyltransferase, mitochondrial (PGS1); EC 2.7.8.5
6. Water + PGP(18:0/16:0) => PG(18:0/16:0) + Phosphate; catalyst: Phosphatidylglycerophosphatase and protein-tyrosine phosphatase 1 (PTPMT1)
7. CDP-DG(22:5(4Z,7Z,10Z,13Z,16Z)/22:5(4Z,7Z,10Z,13Z,16Z)) + PG(18:0/16:0) => Cytidine monophosphate + CL(18:0/16:0/22:5(4Z,7Z,10Z,13Z,16Z)/22:5(4Z,7Z,10Z,13Z,16Z)); catalyst: Cardiolipin synthase (CRLS1)

Linked pathways
Glycolysis via Dihydroxyacetone phosphate

References
PMID 16678169, PMID 21173190, PMID 22409430, PMID 18238778, PMID 16460752, PMID 24549054, PMID 7772607, PMID 14702039, PMID 17974005